Pathway: Riboflavin metabolism - Citrobacter sp. CFNIH10
KEGG pathway cir00740
Organism: Citrobacter sp. CFNIH10 (Prokaryotes > Bacteria > Enterobacteria > Citrobacter)
The steps and any description are KEGG's general ones. This genome's genes are matched to them by orthology.
Class: Metabolism > Metabolism of cofactors and vitamins

[Riboflavin biosynthesis, plants and bacteria, GTP => riboflavin/FMN/FAD (module M00125, complete in this genome)]
1. GTP => 2,5-Diamino-6-(5-phospho-D-ribosylamino)pyrimidin-4(3H)-one. GTP + 4 H2O <=> Formate + 2,5-Diamino-6-(5-phospho-D-ribosylamino)pyrimidin-4(3H)-one + 2 Orthophosphate (R00425, EC 3.5.4.25). Catalysed by GTP cyclohydrolase II: ribA (C2U53_23095).
2. 2,5-Diamino-6-(5-phospho-D-ribosylamino)pyrimidin-4(3H)-one => 5-Amino-6-(5'-phosphoribosylamino)uracil. 2,5-Diamino-6-(5-phospho-D-ribosylamino)pyrimidin-4(3H)-one + H2O <=> 5-Amino-6-(5'-phosphoribosylamino)uracil + Ammonia (R03459, EC 3.5.4.26). Catalysed by diaminohydroxyphosphoribosylaminopyrimidine deaminase / 5-amino-6-(5-phosphoribosylamino)uracil reductase: C2U53_15660.
3. 5-Amino-6-(5'-phosphoribosylamino)uracil => 5-Amino-6-(5'-phospho-D-ribitylamino)uracil. 5-Amino-6-(5'-phospho-D-ribitylamino)uracil + NADP+ <=> 5-Amino-6-(5'-phosphoribosylamino)uracil + NADPH + H+ (R03458, EC 1.1.1.193). Catalysed by diaminohydroxyphosphoribosylaminopyrimidine deaminase / 5-amino-6-(5-phosphoribosylamino)uracil reductase: C2U53_15660.
4. 5-Amino-6-(5'-phospho-D-ribitylamino)uracil => 5-Amino-6-(1-D-ribitylamino)uracil. 5-Amino-6-(5'-phospho-D-ribitylamino)uracil + H2O <=> 5-Amino-6-(1-D-ribitylamino)uracil + Orthophosphate (R07280, EC 3.1.3.104). Catalysed by FMN hydrolase / 5-amino-6-(5-phospho-D-ribitylamino)uracil phosphatase: C2U53_18375; FMN hydrolase / 5-amino-6-(5-phospho-D-ribitylamino)uracil phosphatase: C2U53_10270.
5. New starting compound: D-Ribulose 5-phosphate => L-3,4-Dihydroxybutan-2-one 4-phosphate. D-Ribulose 5-phosphate <=> L-3,4-Dihydroxybutan-2-one 4-phosphate + Formate (R07281, EC 4.1.99.12). Catalysed by 3,4-dihydroxy 2-butanone 4-phosphate synthase: ribB (C2U53_05740).
6. 5-Amino-6-(1-D-ribitylamino)uracil + L-3,4-Dihydroxybutan-2-one 4-phosphate => 6,7-Dimethyl-8-(D-ribityl)lumazine. 5-Amino-6-(1-D-ribitylamino)uracil + L-3,4-Dihydroxybutan-2-one 4-phosphate <=> 6,7-Dimethyl-8-(D-ribityl)lumazine + 2 H2O + Orthophosphate (R04457, EC 2.5.1.78). Catalysed by 6,7-dimethyl-8-ribityllumazine synthase: C2U53_15665.
7. 6,7-Dimethyl-8-(D-ribityl)lumazine => Riboflavin. 2 6,7-Dimethyl-8-(D-ribityl)lumazine <=> Riboflavin + 5-Amino-6-(1-D-ribitylamino)uracil (R00066, EC 2.5.1.9). Catalysed by riboflavin synthase: C2U53_21500.
8. Riboflavin => FMN. ATP + Riboflavin <=> ADP + FMN (R00549, EC 2.7.1.26). Catalysed by riboflavin kinase / FMN adenylyltransferase: C2U53_04790.
9. FMN => FAD. ATP + FMN <=> Diphosphate + FAD (R00161, EC 2.7.7.2). Catalysed by riboflavin kinase / FMN adenylyltransferase: C2U53_04790.

[Further reactions]
- FMN => Riboflavin. FMN + H2O <=> Riboflavin + Orthophosphate (R00548, EC 3.1.3.102, 3.1.3.2). Catalysed by 4-phytase / acid phosphatase: C2U53_20695; acid phosphatase (class B): aphA (C2U53_11840); FMN hydrolase / 5-amino-6-(5-phospho-D-ribitylamino)uracil phosphatase: C2U53_18375; FMN hydrolase / 5-amino-6-(5-phospho-D-ribitylamino)uracil phosphatase: C2U53_10270.
- Riboflavin => Reduced riboflavin. Reduced riboflavin + NADP+ <=> Riboflavin + NADPH + H+ (R05707, EC 1.5.1.41). Catalysed by NAD(P)H-flavin reductase: C2U53_10400.
- FMN => Reduced FMN. Reduced FMN + NAD+ <=> FMN + NADH + H+ (R05705, EC 1.5.1.41). Catalysed by NAD(P)H-flavin reductase: C2U53_10400.
- Dimethylallyl phosphate + Reduced FMN => Prenylated FMNH2. Dimethylallyl phosphate + Reduced FMN <=> Prenylated FMNH2 + Orthophosphate (R11225, EC 2.5.1.129). Catalysed by flavin prenyltransferase: C2U53_27520, C2U53_03545.
- FMN => Reduced FMN. Reduced FMN + NADP+ <=> FMN + NADPH + H+ (R05706, EC 1.5.1.38). Catalysed by FMN reductase: C2U53_19390.
- Riboflavin => Reduced riboflavin. Reduced riboflavin + NAD+ <=> Riboflavin + NADH + H+ (R09750, EC 1.5.1.41). Catalysed by NAD(P)H-flavin reductase: C2U53_10400.
- Dimethylallyl diphosphate => Dimethylallyl phosphate. Dimethylallyl diphosphate + H2O <=> Dimethylallyl phosphate + Orthophosphate (R12896, EC 3.6.1.-). Catalysed by ADP-ribose diphosphatase: C2U53_05700; phosphatase NudJ: C2U53_20715.
- Prenol => Dimethylallyl phosphate. Prenol + ATP <=> Dimethylallyl phosphate + ADP (R12897, EC 2.7.1.-). Catalysed by hydroxyethylthiazole kinase: C2U53_26460.

[Modules complete in this genome]
- Riboflavin biosynthesis, plants and bacteria, GTP => riboflavin/FMN/FAD (M00125)
